One subsystem of SRR9205896.asm1 (Gibbons-Lab/2021_microbiome_course_data), a genome-scale metabolic model of an organism or community that the file does not name: 11 reactions and 7 genes.
The model file names no subsystems; reactions are grouped by the subsystem or pathway that their identifiers have in BiGG, VMH, KEGG or MetaCyc, so a group may be only a fragment of its pathway.

reaction | equation | compartment | EC | gene rule | PMID
3-Methyl-2-oxopentanoate:lipoamide oxidoreductase(decarboxylating and acceptor-2-methylpropanoylating) | (S)-3-Methyl-2-oxopentanoate + H+ + Lipoamide → S-(2-Methylbutanoyl)-dihydrolipoamide + CO2 | cytosol | 1.2.4.4 | k141_34_30 | -
S-2-methylbutanoyl-CoA enzyme N6-dihydrolipoyllysine | S-(2-Methylbutanoyl)-dihydrolipoamide + CoA ⇌ 2-Methylbutanoyl-CoA + Dihydrolipoamide | cytosol | - | k141_34_29 | -
2-methylpropanoyl-CoA enzyme N6-dihydrolipoyllysine | Dihydrolipoamide + Isobutyryl-CoA ⇌ S-(2-Methylpropanoyl)-dihydrolipoamide + CoA + H+ | cytosol | - | k141_34_29 | -
Alkaline phosphatase | Dihydroxyacetone phosphate + H2O → Dihydroxyacetone + Phosphate | cytosol | - | k141_145_44 | -
BKDA2 | 3-Methyl-2-oxobutanoate + Lipoamide → S-(2-Methylpropanoyl)-dihydrolipoamide + CO2 | cytosol | - | k141_34_30 | -
Glycerate kinase | ATP + (R)-Glycerate → 3-Phospho-D-glycerate + ADP + H+ | cytosol | - | k141_51_73 | -
Glycerophosphodiester phosphodiesterase (Glycerophosphocholine) | Sn-Glycero-3-phosphocholine + H2O → Choline + Glycerol 3-phosphate + H+ | extracellular space | - | k141_110_156 or k141_71_35 | -
Glycerophosphodiester phosphodiesterase (Glycerophosphoethanolamine) | Glycerophosphoglycerol + H2O → Glycerol 3-phosphate + Glycerol + H+ | extracellular space | - | k141_110_156 or k141_71_35 | -
Glycerophosphodiester phosphodiesterase (Glycerophosphoserine) | Glycerophosphoserine + H2O → Glycerol 3-phosphate + H+ + L-Serine | extracellular space | - | k141_110_156 or k141_71_35 | -
Glycerophosphodiester phosphodiesterase (Glycerophosphoglycerol) | Glycerophosphoglycerol [extracellular space] + H2O [cytosol] → Glycerol 3-phosphate [cytosol] + Glycerol [cytosol] + H+ [cytosol] | several | - | k141_110_156 or k141_71_35 | -
NAD diphosphatase, peroxisomal | H2O + NAD+ ⇌ AMP + NMN + 2 H+ | cytosol | - | k141_93_105 | -

Genes: k141_34_30, k141_145_44, k141_34_29, k141_51_73, k141_110_156, k141_71_35, k141_93_105

Subsystem: Lipid Metabolism